A KEGG organism pathway
Organism: Parus major (Great Tit) (Eukaryotes > Animals > Birds > Passeriformes) (part 9 of 13)
Derived from the reference map by orthology, which does not show that the pathway is active here.

Further reactions:
UTP <=> UDP. UTP + H2O <=> UDP + Orthophosphate (R00159, EC 3.6.1.5). Catalysed by apyrase: ENTPD3, ENTPD1, ENTPD8, 107212235.
dUDP <=> dUMP. ATP + dUMP <=> ADP + dUDP (R02098, EC 2.7.4.9). Catalysed by dTMP kinase: DTYMK.
dUMP <=> dCMP. dCMP + H2O <=> dUMP + Ammonia (R01663, EC 3.5.4.12). Catalysed by dCMP deaminase: DCTD (107203063).
L-Lysine + Biotin <=> Biocytin. Biocytin + H2O <=> Biotin + L-Lysine (R01077, EC 3.5.1.12). Catalysed by biotinidase: BTD (107199918).
D-Proline <=> 1-Pyrroline-2-carboxylate. D-Proline + Oxygen <=> 1-Pyrroline-2-carboxylate + Hydrogen peroxide (R02894, EC 1.4.3.3). Catalysed by D-amino-acid oxidase: DAO.
Cadaverine <=> 5-Aminopentanal. Cadaverine + H2O + Oxygen <=> 5-Aminopentanal + Ammonia + Hydrogen peroxide (R06740, EC 1.4.3.21). Catalysed by primary-amine oxidase: 107215179, 107215188.
(S)-2,3,4,5-Tetrahydropyridine-2-carboxylate <=> L-Pipecolate. L-Pipecolate + Oxygen <=> (S)-2,3,4,5-Tetrahydropyridine-2-carboxylate + Hydrogen peroxide (R02204, EC 1.5.3.7). Catalysed by sarcosine oxidase / L-pipecolate oxidase: PIPOX.
L-Serine <=> D-Serine (R00589, EC 5.1.1.18). Catalysed by serine racemase: SRR (107212772).
D-Serine <=> Pyruvate. D-Serine <=> Pyruvate + Ammonia (R00221, EC 4.3.1.18). Catalysed by D-serine ammonia-lyase: 107214912.
L-Serine <=> Dehydroalanine. L-Serine <=> Dehydroalanine + H2O (R00590, EC 4.3.1.17). Catalysed by L-serine/L-threonine ammonia-lyase: SDSL.
L-Serine <=> L-Cysteine. L-Serine + Hydrogen sulfide <=> L-Cysteine + H2O (R00891, EC 4.2.1.22). Catalysed by cystathionine beta-synthase: 107207872, 107207897.
L-Serine <=> 5,10-Methylenetetrahydromethanopterin. L-Serine + 5,6,7,8-Tetrahydromethanopterin <=> 5,10-Methylenetetrahydromethanopterin + Glycine + H2O (R09099, EC 2.1.2.1). Catalysed by glycine hydroxymethyltransferase: SHMT2, SHMT1.
Chitin <=> N-Acetyl-D-glucosamine. Chitin + H2O <=> N-Acetyl-D-glucosamine + Chitin (R01206, EC 3.2.1.14). Catalysed by chitinase: 107215009, 107215010.
Chitin <=> Chitobiose. Chitin + H2O <=> Chitobiose + Chitin (R02334, EC 3.2.1.14). Catalysed by chitinase: 107215009, 107215010.
Chitobiose <=> N-Acetyl-D-glucosamine. Chitobiose + H2O <=> 2 N-Acetyl-D-glucosamine (R00022, EC 3.2.1.52). Catalysed by hexosaminidase: HEXA, HEXB.
Uroporphyrinogen I <=> Coproporphyrinogen I. Uroporphyrinogen I <=> Coproporphyrinogen I + 4 CO2 (R04972, EC 4.1.1.37). Catalysed by uroporphyrinogen decarboxylase: UROD.
Heme <=> Biliverdin. Heme + 3 [Reduced NADPH---hemoprotein reductase] + 3 Oxygen <=> Biliverdin + CO + Fe2+ + 3 [Oxidized NADPH---hemoprotein reductase] + 3 H2O (R00311, EC 1.14.14.18). Catalysed by heme oxygenase 1: HMOX1 (107205203); heme oxygenase 2: HMOX2 (107211143).
Heme <=> Cytochrome c. Cytochrome c <=> Apocytochrome c + Heme (R02480, EC 4.4.1.17). Catalysed by cytochrome c heme-lyase: 107208137.
Heme <=> Heme O. Heme + H2O + trans,trans-Farnesyl diphosphate <=> Heme O + Diphosphate (R07411, EC 2.5.1.141). Catalysed by heme o synthase: 107212440.
Heme O <=> Heme A. Heme O + H2O + 2 Acceptor <=> Heme A + 2 Reduced acceptor (R07412, EC 1.17.99.9). Catalysed by heme a synthase: COX15 (107206690).
L-Proline <=> Hydroxyproline. L-Proline + 2-Oxoglutarate + Oxygen <=> Hydroxyproline + Succinate + CO2 (R01252, EC 1.14.11.2). Catalysed by prolyl 4-hydroxylase: P4HA1 (107206683), P4HA2 (107210731), P4HA3 (107212878).
Hydroxyproline <=> L-1-Pyrroline-3-hydroxy-5-carboxylate. Hydroxyproline + NAD+ <=> L-1-Pyrroline-3-hydroxy-5-carboxylate + NADH + H+ (R03291, EC 1.5.1.2). Catalysed by pyrroline-5-carboxylate reductase: PYCR3, PYCR1.
Hydroxyproline <=> L-1-Pyrroline-3-hydroxy-5-carboxylate. Hydroxyproline + NADP+ <=> L-1-Pyrroline-3-hydroxy-5-carboxylate + NADPH + H+ (R03293, EC 1.5.1.2). Catalysed by pyrroline-5-carboxylate reductase: PYCR3, PYCR1.
alpha-D-Ribose 1-phosphate <=> D-Ribose 5-phosphate (R01057, EC 5.4.2.2, 5.4.2.7). Catalysed by phosphoglucomutase: PGM1; phosphoglucomutase / phosphopentomutase: PGM2.
UMP <=> UTP. UTP + H2O <=> UMP + Diphosphate (R00662, EC 3.6.1.9, 3.6.1.-). Catalysed by ectonucleotide pyrophosphatase/phosphodiesterase family member 1/3: ENPP1, ENPP3; putative bifunctional nucleoside triphosphate pyrophosphatase / methyltransferase: ASMTL.
UMP <=> Uridine. UMP + H2O <=> Uridine + Orthophosphate (R00963, EC 3.1.3.5). Catalysed by 5'-nucleotidase: 107202235, 107206435, NT5C2, NT5M, NT5C, 107213931, NT5C1A; 5'-nucleotidase: NT5E.
UMP <=> Uridine. UTP + Uridine <=> UDP + UMP (R00967). Catalysed by uridine kinase: 107198709, UCK2, UCK1, UCKL1.
UMP <=> Uridine. GTP + Uridine <=> GDP + UMP (R00968, EC 2.7.1.48). Catalysed by uridine kinase: 107198709, UCK2, UCK1, UCKL1.
UMP <=> Uridine. ITP + Uridine <=> IDP + UMP (R00970). Catalysed by uridine kinase: 107198709, UCK2, UCK1, UCKL1.
UMP <=> Uridine. dGTP + Uridine <=> dGDP + UMP (R01880). Catalysed by uridine kinase: 107198709, UCK2, UCK1, UCKL1.
UMP <=> Uridine. dTTP + Uridine <=> dTDP + UMP (R02097). Catalysed by uridine kinase: 107198709, UCK2, UCK1, UCKL1.
UMP <=> Uridine. dCTP + Uridine <=> dCDP + UMP (R02327). Catalysed by uridine kinase: 107198709, UCK2, UCK1, UCKL1.
UMP <=> Uridine. dUTP + Uridine <=> dUDP + UMP (R02332). Catalysed by uridine kinase: 107198709, UCK2, UCK1, UCKL1.
Riboflavin <=> FMN. FMN + H2O <=> Riboflavin + Orthophosphate (R00548, EC 3.1.3.2). Catalysed by lysosomal acid phosphatase: ACP2 (107205449).
FAD <=> FMN. FAD + H2O <=> AMP + FMN (R00160, EC 3.6.1.9). Catalysed by ectonucleotide pyrophosphatase/phosphodiesterase family member 1/3: ENPP1, ENPP3.
Thiamin diphosphate <=> Thiamin monophosphate. Thiamin diphosphate + H2O <=> Thiamin monophosphate + Orthophosphate (R00615, EC 3.6.1.15). Catalysed by nucleoside-triphosphatase: NTPCR.
Thiamin diphosphate <=> Thiamin triphosphate. Thiamin diphosphate + ADP <=> Thiamin triphosphate + AMP (R11319, EC 2.7.4.3). Catalysed by adenylate kinase: AK7, AK5, AK4, AK8, AK1, AK2.
1-Phosphatidyl-D-myo-inositol <=> Inositol 1-phosphate. 1-Phosphatidyl-D-myo-inositol + H2O <=> Inositol 1-phosphate + 1,2-Diacyl-sn-glycerol (R03332, EC 3.1.4.11, 4.6.1.13). Catalysed by phosphatidylinositol phospholipase C, gamma-1: 107200506, PLCG1; 1-phosphatidylinositol phosphodiesterase: 107198622; phosphatidylinositol phospholipase C, delta: PLCD1, PLCD4, PLCD3; phosphatidylinositol phospholipase C, beta: PLCB1, PLCB4, PLCB2; phosphatidylinositol phospholipase C, gamma-2: PLCG2; phosphatidylinositol phospholipase C, epsilon: PLCE1; phosphatidylinositol phospholipase C, eta: PLCH1, PLCH2.
Inositol 1-phosphate <=> myo-Inositol. Inositol 1-phosphate + H2O <=> myo-Inositol + Orthophosphate (R01185, EC 3.1.3.25). Catalysed by myo-inositol-1(or 4)-monophosphatase: IMPA2, IMPA1.
1-Phosphatidyl-D-myo-inositol <=> 1-Phosphatidyl-1D-myo-inositol 3-phosphate. ATP + 1-Phosphatidyl-D-myo-inositol <=> ADP + 1-Phosphatidyl-1D-myo-inositol 3-phosphate (R03362, EC 2.7.1.137, 2.7.1.154). Catalysed by phosphatidylinositol 3-kinase: PIK3C3 (107216245); phosphatidylinositol-4-phosphate 3-kinase: PIK3C2G (107205187), PIK3C2A (107205946), PIK3C2B (107214772).
1-Phosphatidyl-D-myo-inositol <=> 1-Phosphatidyl-1D-myo-inositol 3-phosphate. 1-Phosphatidyl-1D-myo-inositol 3-phosphate + H2O <=> 1-Phosphatidyl-D-myo-inositol + Orthophosphate (R03363, EC 3.1.3.64, 3.1.3.67). Catalysed by myotubularin: MTM1 (107203729); phosphatidylinositol-3,4,5-trisphosphate 3-phosphatase and dual-specificity protein phosphatase PTEN: PTEN (107206954).
1-Phosphatidyl-D-myo-inositol <=> 1-Phosphatidyl-1D-myo-inositol 4-phosphate. 1-Phosphatidyl-1D-myo-inositol 4-phosphate + H2O <=> 1-Phosphatidyl-D-myo-inositol + Orthophosphate (R11680, EC 3.1.3.-). Catalysed by phosphatidylinositol 4-phosphatase: SACM1L (107200643); phosphatidylinositol 4-phosphatase: INPP5F (107206901).
1-Phosphatidyl-1D-myo-inositol 4-phosphate <=> 1-Phosphatidyl-D-myo-inositol 4,5-bisphosphate. 1-Phosphatidyl-D-myo-inositol 4,5-bisphosphate + H2O <=> 1-Phosphatidyl-1D-myo-inositol 4-phosphate + Orthophosphate (R04404, EC 3.1.3.36). Catalysed by inositol polyphosphate 5-phosphatase INPP5B/F: OCRL (107204051), INPP5B (107214255); inositol polyphosphate 5-phosphatase INPP5E: INPP5E (107212181); synaptojanin: SYNJ2 (107201794), SYNJ1 (107213432).
1-Phosphatidyl-1D-myo-inositol 4-phosphate <=> 1-Phosphatidyl-1D-myo-inositol 3,4-bisphosphate. ATP + 1-Phosphatidyl-1D-myo-inositol 4-phosphate <=> ADP + 1-Phosphatidyl-1D-myo-inositol 3,4-bisphosphate (R05795, EC 2.7.1.154). Catalysed by phosphatidylinositol-4-phosphate 3-kinase: PIK3C2G, PIK3C2A, PIK3C2B.
1-Phosphatidyl-1D-myo-inositol 3,4-bisphosphate <=> 1-Phosphatidyl-1D-myo-inositol 3-phosphate. 1-Phosphatidyl-1D-myo-inositol 3,4-bisphosphate + H2O <=> 1-Phosphatidyl-1D-myo-inositol 3-phosphate + Orthophosphate (R07299, EC 3.1.3.66). Catalysed by inositol polyphosphate-4-phosphatase: INPP4A, INPP4B.
(GlcN)1 (Ino-P)1 <=> 6-(alpha-D-glucosaminyl)-1D-myo-inositol. G00144 + H2O <=> 6-(alpha-D-glucosaminyl)-1D-myo-inositol + Phosphatidate (R06623, EC 3.1.4.50). Catalysed by glycosylphosphatidylinositol phospholipase D: GPLD1 (107200258).
(GlcN)1 (Ino(acyl)-P)1 (Man)3 (EtN)1 (P)1 <=> (GlcN)1 (Ino(acyl)-P)1 (Man)4 (EtN)1 (P)1. Dolichyl phosphate D-mannose + G00149 <=> Dolichyl phosphate + G00140 (R07129, EC 2.4.1.-). Catalysed by GPI mannosyltransferase 4: PIGZ (107208539).
(GlcN)1 (Ino(acyl)-P)1 (Man)4 (EtN)1 (P)1 <=> (GlcN)1 (Ino(acyl)-P)1 (Man)4 (EtN)2 (P)2. Phosphatidylethanolamine + G00140 <=> 1,2-Diacyl-sn-glycerol + G00141 (R05923, EC 2.7.-.-). Catalysed by GPI ethanolamine phosphate transferase 2/3 subunit F: PIGF; GPI ethanolamine phosphate transferase 3 subunit O: PIGO.
(GlcN)1 (Ino(acyl)-P)1 (Man)4 (EtN)2 (P)2 <=> (GlcN)1 (Ino(acyl)-P)1 (Man)4 (EtN)3 (P)3. Phosphatidylethanolamine + G00141 <=> 1,2-Diacyl-sn-glycerol + G00151 (R05924, EC 2.7.-.-). Catalysed by GPI ethanolamine phosphate transferase 2/3 subunit F: PIGF; ethanolamine phosphate transferase 2 subunit G: PIGG.
2-Polyprenyl-6-methoxyphenol <=> 2-Polyprenyl-6-methoxy-1,4-benzoquinone. 2-Polyprenyl-6-methoxyphenol + Oxygen <=> 2-Polyprenyl-6-methoxy-1,4-benzoquinone + H2O (R08773, EC 1.14.13.-). Catalysed by 4-hydroxy-3-polyprenylbenzoate 5-hydroxylase / 2-methoxy-6-polyprenylphenol 4-hydroxylase: COQ6.
2-Polyprenyl-6-methoxy-1,4-benzoquinone <=> 2-Polyprenyl-3-methyl-6-methoxy-1,4-benzoquinone. 2-Polyprenyl-6-methoxy-1,4-benzoquinone + S-Adenosyl-L-methionine <=> 2-Polyprenyl-3-methyl-6-methoxy-1,4-benzoquinone + S-Adenosyl-L-homocysteine (R08774). Catalysed by 2-methoxy-6-polyprenyl-1,4-benzoquinol methylase: COQ5.
2-Polyprenyl-3-methyl-6-methoxy-1,4-benzoquinone <=> 2-Polyprenyl-3-methyl-5-hydroxy-6-methoxy-1,4-benzoquinone. 2-Polyprenyl-3-methyl-6-methoxy-1,4-benzoquinone + Reduced acceptor + Oxygen <=> 2-Polyprenyl-3-methyl-5-hydroxy-6-methoxy-1,4-benzoquinone + Acceptor + H2O (R08775, EC 1.14.13.-). Catalysed by 3-demethoxyubiquinol 3-hydroxylase: COQ7.
UDP-glucose <=> D-Glucose 1-phosphate. UDP-glucose + H2O <=> UMP + D-Glucose 1-phosphate (R00287, EC 3.6.1.9). Catalysed by ectonucleotide pyrophosphatase/phosphodiesterase family member 1/3: ENPP1, ENPP3.
Sucrose <=> D-Glucose + D-Fructose. Sucrose + H2O <=> D-Fructose + D-Glucose (R00801, EC 3.2.1.20). Catalysed by alpha-glucosidase: 107204742; maltase-glucoamylase: 107198914, SI; lysosomal alpha-glucosidase: 107211160, GAA (107212383); neutral alpha-glucosidase C: GANC (107205837).
D-Glucose 1-phosphate <=> alpha-D-Glucose 1,6-bisphosphate. 3-Phospho-D-glyceroyl phosphate + D-Glucose 1-phosphate <=> 3-Phospho-D-glycerate + alpha-D-Glucose 1,6-bisphosphate (R01660, EC 2.7.1.106). Catalysed by glucose-1,6-bisphosphate synthase: PGM2L1 (107214214).
Cellobiose <=> D-Glucose. Cellobiose + H2O <=> 2 D-Glucose (R00306, EC 3.2.1.21). Catalysed by beta-glucosidase: 107214105.
Cellodextrin <=> Cellobiose. Cellodextrin + (n-2) H2O <=> (n-2) D-Glucose + Cellobiose (R02887, EC 3.2.1.21). Catalysed by beta-glucosidase: 107214105.
beta-D-Glucoside <=> D-Glucose. beta-D-Glucoside + H2O <=> D-Glucose + ROH (R03527, EC 3.2.1.21). Catalysed by beta-glucosidase: 107214105.
UDP-glucuronate <=> D-Glucuronate. UDP-glucuronate + H2O <=> UDP + D-Glucuronate (R08615, EC 2.4.1.17). Catalysed by glucuronosyltransferase: 107203168, 107207265.
D-Glucuronolactone <=> D-Glucarate. D-Glucuronolactone + NAD+ + 2 H2O <=> D-Glucarate + NADH + H+ (R02957, EC 1.2.1.3). Catalysed by aldehyde dehydrogenase (NAD+): ALDH16A1, ALDH2, ALDH3A2; aldehyde dehydrogenase family 9 member A1: ALDH9A1; aldehyde dehydrogenase family 7 member A1: ALDH7A1.
L-Arabitol <=> L-Arabinose. L-Arabitol + NAD+ <=> L-Arabinose + NADH + H+ (R01758, EC 1.1.1.21). Catalysed by aldehyde reductase: 107204385, 107204386, 107204387, 107204388, 107204389, 107204566.
L-Arabitol <=> L-Arabinose. L-Arabitol + NADP+ <=> L-Arabinose + NADPH + H+ (R01759, EC 1.1.1.21). Catalysed by aldehyde reductase: 107204385, 107204386, 107204387, 107204388, 107204389, 107204566.
(GlcNAc)3 (Man)3 (Asn)1 <=> (GlcNAc)3 (LFuc)1 (Man)3 (Asn)1. GDP-L-fucose + G00014 <=> GDP + G10770 (R09319, EC 2.4.1.68). Catalysed by glycoprotein 6-alpha-L-fucosyltransferase: FUT8.
(Gal)1 (GlcNAc)3 (LFuc)1 (Man)3 (Asn)1 <=> (Gal)1 (GlcNAc)2 (LFuc)1 (Man)3 (Asn)1. G13057 + H2O <=> N-Acetyl-D-glucosamine + G13058 (R09323, EC 3.2.1.52). Catalysed by hexosaminidase: 107210945, HEXD (107212460).
Indole-3-acetaldehyde <=> Indole-3-acetate. Indole-3-acetaldehyde + NAD+ + H2O <=> Indole-3-acetate + NADH + H+ (R02678, EC 1.2.1.3). Catalysed by aldehyde dehydrogenase (NAD+): ALDH16A1, ALDH2, ALDH3A2; aldehyde dehydrogenase family 9 member A1: ALDH9A1; aldehyde dehydrogenase family 7 member A1: ALDH7A1.
L-Tryptophan <=> Indolepyruvate. L-Tryptophan + H2O + Oxygen <=> Indolepyruvate + Ammonia + Hydrogen peroxide (R00677, EC 1.4.3.2). Catalysed by L-amino-acid oxidase: IL4I1.
3,4-Dihydroxyphenylacetaldehyde <=> 3,4-Dihydroxyphenylacetate. 3,4-Dihydroxyphenylacetaldehyde + NAD+ + H2O <=> 3,4-Dihydroxyphenylacetate + NADH + H+ (R03300, EC 1.2.1.5). Catalysed by aldehyde dehydrogenase (NAD(P)+): 107205327, 107205328.
3,4-Dihydroxyphenylacetaldehyde <=> 3,4-Dihydroxyphenylacetate. 3,4-Dihydroxyphenylacetaldehyde + NADP+ + H2O <=> 3,4-Dihydroxyphenylacetate + NADPH + H+ (R03302, EC 1.2.1.5). Catalysed by aldehyde dehydrogenase (NAD(P)+): 107205327, 107205328.
L-Formylkynurenine <=> Formylanthranilate. L-Formylkynurenine + H2O <=> Formylanthranilate + L-Alanine (R03936, EC 3.7.1.3). Catalysed by kynureninase: KYNU.
Formylanthranilate <=> Anthranilate. Formylanthranilate + H2O <=> Formate + Anthranilate (R00988, EC 3.5.1.9). Catalysed by arylformamidase: AFMID.
Anthranilate <=> L-Kynurenine. L-Kynurenine + H2O <=> Anthranilate + L-Alanine (R00987, EC 3.7.1.3). Catalysed by kynureninase: KYNU.
L-Kynurenine <=> 4-(2-Aminophenyl)-2,4-dioxobutanoate. L-Kynurenine + 2-Oxoglutarate <=> 4-(2-Aminophenyl)-2,4-dioxobutanoate + L-Glutamate (R01956, EC 2.6.1.7). Catalysed by kynurenine---oxoglutarate transaminase / cysteine-S-conjugate beta-lyase / glutamine---phenylpyruvate transaminase: KYAT3, KYAT1; kynurenine/2-aminoadipate aminotransferase: AADAT.
3-Hydroxyanthranilate <=> Cinnavalininate. 2 3-Hydroxyanthranilate + 4 Oxygen <=> Cinnavalininate + 2 Superoxide + 2 Hydrogen peroxide + 2 H+ (R02670, EC 1.11.1.6). Catalysed by catalase: CAT.
Nicotinate D-ribonucleotide <=> Nicotinate. Nicotinate D-ribonucleotide + Diphosphate + ADP + Orthophosphate <=> Nicotinate + 5-Phospho-alpha-D-ribose 1-diphosphate + ATP + H2O + H+ (R01724, EC 6.3.4.21). Catalysed by nicotinate phosphoribosyltransferase: NAPRT (107200508).
1-Methylnicotinamide <=> N1-Methyl-4-pyridone-5-carboxamide. 1-Methylnicotinamide + Oxygen + H2O <=> N1-Methyl-4-pyridone-5-carboxamide + Hydrogen peroxide + H+ (R04085, EC 1.2.3.1). Catalysed by aldehyde oxidase: AOX1.
1-Methylnicotinamide <=> N1-Methyl-2-pyridone-5-carboxamide. 1-Methylnicotinamide + Oxygen + H2O <=> N1-Methyl-2-pyridone-5-carboxamide + Hydrogen peroxide + H+ (R08408, EC 1.2.3.1). Catalysed by aldehyde oxidase: AOX1.
Nicotinate D-ribonucleotide <=> Deamino-NAD+. Deamino-NAD+ + H2O <=> AMP + Nicotinate D-ribonucleotide (R03004, EC 3.6.1.22, 3.6.1.9). Catalysed by ectonucleotide pyrophosphatase/phosphodiesterase family member 1/3: ENPP1, ENPP3; NAD+ diphosphatase: NUDT12 (107198437), NUDT13 (107206731).
Nicotinate D-ribonucleotide <=> Nicotinate D-ribonucleoside. Nicotinate D-ribonucleotide + H2O <=> Nicotinate D-ribonucleoside + Orthophosphate (R03346, EC 3.1.3.5). Catalysed by 5'-nucleotidase: 107202235, 107206435, NT5C2, NT5M, NT5C, 107213931, NT5C1A; 5'-nucleotidase: NT5E.
Nicotinate D-ribonucleoside <=> Nicotinate. Nicotinate D-ribonucleoside + Orthophosphate <=> Nicotinate + alpha-D-Ribose 1-phosphate + H+ (R02295, EC 2.4.2.1). Catalysed by purine-nucleoside phosphorylase: PNP.
Nicotinate D-ribonucleotide <=> Nicotinate D-ribonucleoside. Nicotinate D-ribonucleotide + ADP <=> Nicotinate D-ribonucleoside + ATP (R03347, EC 2.7.1.173). Catalysed by nicotinamide/nicotinate riboside kinase: 107209456, NMRK2 (107215488), NMRK1 (107216047).
NAD+ <=> Nicotinamide. NAD+ + H2O <=> Nicotinamide + ADP-ribose (R00102, EC 3.2.2.6). Catalysed by ADP-ribosyl cyclase 1: 107203546; ADP-ribosyl cyclase 2: 107203272; NAD(+) hydrolase SARM1: SARM1 (107212764).
NAD+ <=> NADP+. ATP + NAD+ <=> ADP + NADP+ (R00104, EC 2.7.1.23). Catalysed by NAD+ kinase: NADK2 (107198212), NADK (107213649).
NAD+ <=> Nicotinamide. NAD+ + Histone N6-acetyl-L-lysine + H2O <=> Nicotinamide + Histone-L-lysine + O-Acetyl-ADP-ribose + H+ (R10633, EC 2.3.1.286). Catalysed by NAD-dependent protein deacetylase sirtuin 1: SIRT1 (107206664); NAD-dependent protein deacetylase sirtuin 2: SIRT2 (107199375); NAD-dependent protein deacetylase sirtuin 3: SIRT3 (107205276); NAD-dependent protein deacetylase/lipoamidase sirtuin 4: SIRT4 (107211601); NAD-dependent protein deacetylase sirtuin 5: SIRT5 (107199842); NAD-dependent protein deacetylase sirtuin 6: SIRT6 (107215472); NAD-dependent protein deacetylase sirtuin 7: SIRT7 (107212419).
NAD+ <=> Nicotinamide. NAD+ + Protein N6-acetyl-L-lysine + H2O <=> Nicotinamide + Protein lysine + O-Acetyl-ADP-ribose + H+ (R10634, EC 2.3.1.286). Catalysed by NAD-dependent protein deacetylase sirtuin 1: SIRT1; NAD-dependent protein deacetylase sirtuin 2: SIRT2; NAD-dependent protein deacetylase sirtuin 3: SIRT3; NAD-dependent protein deacetylase/lipoamidase sirtuin 4: SIRT4; NAD-dependent protein deacetylase sirtuin 5: SIRT5; NAD-dependent protein deacetylase sirtuin 6: SIRT6; NAD-dependent protein deacetylase sirtuin 7: SIRT7.
NAD+ <=> NADP+. NADPH + NAD+ + H+ <=> NADP+ + NADH + H+ (R13176, EC 7.1.1.1). Catalysed by proton-translocating NAD(P)+ transhydrogenase: NNT (107216167).
dGDP <=> dGTP. dGTP + Pyruvate <=> dGDP + Phosphoenolpyruvate (R01858, EC 2.7.1.40). Catalysed by pyruvate kinase: PKM.
dGDP <=> dGMP. ATP + dGMP <=> ADP + dGDP (R02090, EC 2.7.4.8). Catalysed by guanylate kinase: GUK1.
dCDP <=> dCMP. ATP + dCMP <=> ADP + dCDP (R01665, EC 2.7.4.14). Catalysed by UMP-CMP kinase: CMPK1; UMP-CMP kinase 2, mitochondrial: CMPK2.
Links Enzyme N6-(lipoyl)lysine + 4-Methyl-2-oxopentanoate and [Dihydrolipoyllysine-residue (2-methylpropanoyl)transferase] S-(3-methylbutanoyl)dihydrolipoyllysine. 4-Methyl-2-oxopentanoate + Enzyme N6-(lipoyl)lysine <=> [Dihydrolipoyllysine-residue (2-methylpropanoyl)transferase] S-(3-methylbutanoyl)dihydrolipoyllysine + CO2 (R01702, EC 1.2.4.4). Catalysed by 2-oxoisovalerate dehydrogenase E1 component subunit beta: BCKDHB.
L-Arginine <=> N(omega)-Hydroxyarginine. L-Arginine + Oxygen + NADPH + H+ <=> N(omega)-Hydroxyarginine + NADP+ + H2O (R00558, EC 1.14.13.39). Catalysed by nitric-oxide synthase, brain: NOS1 (107211573); nitric-oxide synthase, inducible: NOS2 (107212812).
N(omega)-Hydroxyarginine <=> Nitric oxide. NADPH + 2 N(omega)-Hydroxyarginine + 2 Oxygen + H+ <=> NADP+ + 2 Nitric oxide + 2 L-Citrulline + 2 H2O (R00111, EC 1.14.13.39). Catalysed by nitric-oxide synthase, brain: NOS1; nitric-oxide synthase, inducible: NOS2.
4-Guanidinobutanoate <=> 4-Aminobutanoate. L-Arginine + 4-Aminobutanoate <=> L-Ornithine + 4-Guanidinobutanoate (R01989, EC 2.1.4.1). Catalysed by glycine amidinotransferase: GATM.
4-Aminobutanoate <=> Homocarnosine. ATP + L-Histidine + 4-Aminobutanoate <=> ADP + Orthophosphate + Homocarnosine (R01991, EC 6.3.2.11). Catalysed by carnosine synthase: CARNS1.
4-Aminobutanoate <=> Homocarnosine. Homocarnosine + H2O <=> 4-Aminobutanoate + L-Histidine (R01992, EC 3.4.13.18, 3.4.13.20). Catalysed by beta-Ala-His dipeptidase: CNDP1; cytosolic nonspecific dipeptidase: CNDP2.
4-Guanidinobutanoate <=> 4-Aminobutanoate. 4-Guanidinobutanoate + H2O <=> 4-Aminobutanoate + Urea (R01990, EC 3.5.3.7). Catalysed by taurocyamine/4-guanidinobutanoate/3-guanidinopropanoate hydrolase: AGMAT (107213686).
D-Arginine <=> 5-Guanidino-2-oxopentanoate. D-Arginine + H2O + Oxygen <=> 5-Guanidino-2-oxopentanoate + Ammonia + Hydrogen peroxide (R02923, EC 1.4.3.3). Catalysed by D-amino-acid oxidase: DAO.
L-Citrulline <=> L-Arginine. 2 L-Arginine + 4 Oxygen + 3 NADPH + 3 H+ <=> 2 Nitric oxide + 2 L-Citrulline + 3 NADP+ + 4 H2O (R00557, EC 1.14.13.39). Catalysed by nitric-oxide synthase, brain: NOS1; nitric-oxide synthase, inducible: NOS2.
Pyridoxamine phosphate <=> Pyridoxamine. ATP + Pyridoxamine <=> ADP + Pyridoxamine phosphate (R02493, EC 2.7.1.35). Catalysed by pyridoxine kinase: PDXK.
Pyridoxamine phosphate <=> Pyridoxamine. Pyridoxamine + Orthophosphate <=> Pyridoxamine phosphate + H2O (R02494, EC 3.1.3.74). Catalysed by pyridoxal phosphatase: PDXP; pyridoxal phosphate phosphatase PHOSPHO2: PHOSPHO2.
D-Gluconic acid <=> D-Glucono-1,5-lactone. D-Glucono-1,5-lactone + H2O <=> D-Gluconic acid (R01519, EC 3.1.1.17). Catalysed by gluconolactonase: 107213031, 107213040.
D-Gluconic acid <=> 6-Phospho-D-gluconate. ATP + D-Gluconic acid <=> ADP + 6-Phospho-D-gluconate (R01737, EC 2.7.1.12). Catalysed by gluconokinase: IDNK (107198509).
Tryptamine <=> Indole-3-acetaldehyde. Tryptamine + H2O + Oxygen <=> Indole-3-acetaldehyde + Ammonia + Hydrogen peroxide (R02173, EC 1.4.3.22, 1.4.3.4). Catalysed by monoamine oxidase: 107210273, 107212436; diamine oxidase: AOC1 (107214654).
Pregnenolone <=> 3beta-Hydroxypregn-5-en-20-one sulfate. Pregnenolone + Sulfate <=> 3beta-Hydroxypregn-5-en-20-one sulfate + H2O (R08942, EC 3.1.6.2). Catalysed by steryl-sulfatase: STS.
17alpha-Hydroxyprogesterone <=> Androstenedione. 17alpha-Hydroxyprogesterone + [Reduced NADPH---hemoprotein reductase] + Oxygen <=> Androstenedione + Acetate + [Oxidized NADPH---hemoprotein reductase] + H2O (R08518, EC 1.14.14.32). Catalysed by steroid 17alpha-monooxygenase / 17alpha-hydroxyprogesterone deacetylase: 107206790.
11beta-Hydroxyandrost-4-ene-3,17-dione <=> Adrenosterone. 11beta-Hydroxyandrost-4-ene-3,17-dione + NADP+ <=> Adrenosterone + NADPH + H+ (R04758, EC 1.1.1.146). Catalysed by corticosteroid 11-beta-dehydrogenase isozyme 1: 107214842, 107214843, HSD11B1L.
Androstenedione <=> 5alpha-Androstane-3,17-dione. 5alpha-Androstane-3,17-dione + NADP+ <=> Androstenedione + NADPH + H+ (R10242, EC 1.3.1.22). Catalysed by 3-oxo-5-alpha-steroid 4-dehydrogenase 1: SRD5A1; 3-oxo-5-alpha-steroid 4-dehydrogenase 2: SRD5A2; 3-oxo-5-alpha-steroid 4-dehydrogenase 3 / polyprenol reductase: SRD5A3.
5alpha-Androstane-3,17-dione <=> Dihydrotestosterone. 5alpha-Androstane-3,17-dione + NADPH + H+ <=> Dihydrotestosterone + NADP+ (R13220, EC 1.1.1.64). Catalysed by testosterone 17beta-dehydrogenase (NADP+): HSD17B3.
Androsterone <=> Androsterone glucuronide. Androsterone + UDP-glucuronate <=> Androsterone glucuronide + UDP (R02478, EC 2.4.1.17). Catalysed by glucuronosyltransferase: 107203168, 107207265.
Progesterone <=> 5beta-Pregnane-3,20-dione. 5beta-Pregnane-3,20-dione + Acceptor <=> Progesterone + Reduced acceptor (R02215, EC 1.3.99.6). Catalysed by 3-oxo-5-beta-steroid 4-dehydrogenase: AKR1D1.
11beta-Hydroxyprogesterone <=> Corticosterone. 11beta-Hydroxyprogesterone + [Reduced NADPH---hemoprotein reductase] + Oxygen <=> Corticosterone + [Oxidized NADPH---hemoprotein reductase] + H2O (R03849, EC 1.14.14.16). Catalysed by steroid 21-monooxygenase: 107213983.
Progesterone <=> 5beta-Pregnane-3,20-dione. Progesterone + NADPH + H+ <=> 5beta-Pregnane-3,20-dione + NADP+ (R02219, EC 1.3.1.3). Catalysed by 3-oxo-5-beta-steroid 4-dehydrogenase: AKR1D1.
Dehydroepiandrosterone <=> Dehydroepiandrosterone sulfate. Dehydroepiandrosterone sulfate + H2O <=> Dehydroepiandrosterone + Sulfate (R03404, EC 3.1.6.2). Catalysed by steryl-sulfatase: STS.
Estrone <=> Estradiol-17beta. Estradiol-17beta + NAD+ <=> Estrone + NADH + H+ (R02352, EC 1.1.1.62). Catalysed by 17beta-estradiol 17-dehydrogenase: HSD17B1 (107215156); 17beta-estradiol 17-dehydrogenase / very-long-chain 3-oxoacyl-CoA reductase: HSD17B12 (107206004); 17beta-estradiol 17-dehydrogenase / 3alpha(17beta)-hydroxysteroid dehydrogenase (NAD+): HSD17B2; 17beta-estradiol 17-dehydrogenase / 3beta-hydroxysteroid 3-dehydrogenase: HSD17B7.
Estradiol-17beta <=> 19-Oxotestosterone. 19-Oxotestosterone + Oxygen + [Reduced NADPH---hemoprotein reductase] <=> Estradiol-17beta + Formate + [Oxidized NADPH---hemoprotein reductase] + H2O (R03087, EC 1.14.14.14). Catalysed by aromatase: 117244929.
19-Oxotestosterone <=> 19-Hydroxytestosterone. 19-Hydroxytestosterone + [Reduced NADPH---hemoprotein reductase] + Oxygen <=> 19-Oxotestosterone + [Oxidized NADPH---hemoprotein reductase] + 2 H2O (R04761, EC 1.14.14.14). Catalysed by aromatase: 117244929.
19-Hydroxytestosterone <=> Testosterone. Testosterone + [Reduced NADPH---hemoprotein reductase] + Oxygen <=> 19-Hydroxytestosterone + [Oxidized NADPH---hemoprotein reductase] + H2O (R02501, EC 1.14.14.14). Catalysed by aromatase: 117244929.
Testosterone <=> Androstenediol. Testosterone + H+ + NADH <=> Androstenediol + NAD+ (R02499, EC 1.1.1.145, 5.3.3.1). Catalysed by 3beta-hydroxy-Delta5-steroid dehydrogenase / steroid Delta-isomerase: 107211459.
Estriol <=> 16alpha-Hydroxyestrone. Estriol + NAD+ <=> 16alpha-Hydroxyestrone + NADH + H+ (R04681, EC 1.1.1.62). Catalysed by 17beta-estradiol 17-dehydrogenase: HSD17B1; 17beta-estradiol 17-dehydrogenase / very-long-chain 3-oxoacyl-CoA reductase: HSD17B12; 17beta-estradiol 17-dehydrogenase / 3alpha(17beta)-hydroxysteroid dehydrogenase (NAD+): HSD17B2; 17beta-estradiol 17-dehydrogenase / 3beta-hydroxysteroid 3-dehydrogenase: HSD17B7.
Estriol <=> 16alpha-Hydroxyestrone. Estriol + NADP+ <=> 16alpha-Hydroxyestrone + NADPH + H+ (R04682, EC 1.1.1.62). Catalysed by 17beta-estradiol 17-dehydrogenase: HSD17B1; 17beta-estradiol 17-dehydrogenase / very-long-chain 3-oxoacyl-CoA reductase: HSD17B12; 17beta-estradiol 17-dehydrogenase / 3alpha(17beta)-hydroxysteroid dehydrogenase (NAD+): HSD17B2; 17beta-estradiol 17-dehydrogenase / 3beta-hydroxysteroid 3-dehydrogenase: HSD17B7.
Estrone <=> Estradiol-17beta. Estradiol-17beta + NADP+ <=> Estrone + NADPH + H+ (R02353, EC 1.1.1.62). Catalysed by 17beta-estradiol 17-dehydrogenase: HSD17B1; 17beta-estradiol 17-dehydrogenase / very-long-chain 3-oxoacyl-CoA reductase: HSD17B12; 17beta-estradiol 17-dehydrogenase / 3alpha(17beta)-hydroxysteroid dehydrogenase (NAD+): HSD17B2; 17beta-estradiol 17-dehydrogenase / 3beta-hydroxysteroid 3-dehydrogenase: HSD17B7.
Estrone <=> 16alpha-Hydroxyestrone. Estrone + H+ + Oxygen + NADPH <=> 16alpha-Hydroxyestrone + NADP+ + H2O (R02356, EC 1.14.14.1). Catalysed by cytochrome P450 family 3 subfamily A: 107210919, 107211377.
Thymidine <=> dTMP. ATP + Thymidine <=> ADP + dTMP (R01567, EC 2.7.1.21). Catalysed by thymidine kinase: TK2 (107209910), TK1 (107212346).
dTMP <=> dTDP. dTDP + H2O <=> dTMP + Orthophosphate (R02092, EC 3.6.1.5). Catalysed by apyrase: ENTPD3, ENTPD1, ENTPD8, 107212235.
dTDP <=> dTTP. dTTP + H2O <=> dTDP + Orthophosphate (R02095, EC 3.6.1.5). Catalysed by apyrase: ENTPD3, ENTPD1, ENTPD8, 107212235.
dTTP <=> dTMP. dTTP + H2O <=> dTMP + Diphosphate (R11323, EC 3.6.1.9, 3.6.1.-). Catalysed by ectonucleotide pyrophosphatase/phosphodiesterase family member 1/3: ENPP1, ENPP3; putative bifunctional nucleoside triphosphate pyrophosphatase / methyltransferase: ASMTL.
Thymidine <=> dTMP. dTMP + H2O <=> Thymidine + Orthophosphate (R01569, EC 3.1.3.5, 3.1.3.89). Catalysed by 5'-nucleotidase: 107202235, 107206435, NT5C2, NT5M, NT5C, 107213931, NT5C1A; 5'-deoxynucleotidase: HDDC2; 5'-nucleotidase: NT5E.

Name of this pathway: Metabolic pathways - Parus major (Great Tit)
KEGG pathway pmaj01100
